A KEGG organism pathway
Organism: Alteromonas mediterranea U7 (Prokaryotes > Bacteria > other Gammaproteobacteria > Alteromonas)
Projected from a reference pathway through KEGG orthologs, so not all of it need apply to this organism.

## Reaction sequence 1
1) L-Aspartate => Iminoaspartate. L-Aspartate + Oxygen <=> Iminoaspartate + Hydrogen peroxide (R00481, EC 1.4.3.16). Catalysed by L-aspartate oxidase: I876_13065.
2) Iminoaspartate => Quinolinate. Quinolinate + 2 H2O + Orthophosphate <=> Iminoaspartate + Glycerone phosphate (R04292, EC 2.5.1.72). Catalysed by quinolinate synthase: I876_06525.
3) Quinolinate => Nicotinate D-ribonucleotide. Nicotinate D-ribonucleotide + Diphosphate + CO2 <=> Quinolinate + 5-Phospho-alpha-D-ribose 1-diphosphate (R03348, EC 2.4.2.19). Catalysed by nicotinate-nucleotide pyrophosphorylase (carboxylating): I876_14610.
4) Nicotinate D-ribonucleotide <=> Deamino-NAD+. ATP + Nicotinate D-ribonucleotide <=> Diphosphate + Deamino-NAD+ (R03005, EC 2.7.7.18). Catalysed by nicotinate-nucleotide adenylyltransferase: I876_08945.
5) Deamino-NAD+ => NAD+. ATP + Deamino-NAD+ + Ammonia <=> AMP + Diphosphate + NAD+ (R00189, EC 6.3.1.5). Catalysed by NAD+ synthase: nadE (I876_13100).

## Further reactions
* Succinate semialdehyde => Succinate. Succinate semialdehyde + NAD+ + H2O <=> Succinate + NADH + H+ (R00713, EC 1.2.1.16). Catalysed by succinate-semialdehyde dehydrogenase / glutarate-semialdehyde dehydrogenase: I876_18930.
* Succinate semialdehyde => Succinate. Succinate semialdehyde + NADP+ + H2O <=> Succinate + NADPH + H+ (R00714, EC 1.2.1.16, 1.2.1.79). Catalysed by succinate-semialdehyde dehydrogenase / glutarate-semialdehyde dehydrogenase: I876_18930.
* Deamino-NAD+ => Nicotinate D-ribonucleotide. Deamino-NAD+ + H2O <=> AMP + Nicotinate D-ribonucleotide (R03004, EC 3.6.1.22, 3.6.1.9). Catalysed by NAD+ diphosphatase: I876_18145; nucleoside triphosphate diphosphatase: I876_03860.
* NAD+ => Nicotinamide D-ribonucleotide. NAD+ + H2O <=> AMP + Nicotinamide D-ribonucleotide (R00103, EC 3.6.1.22, 3.6.1.9). Catalysed by NAD+ diphosphatase: I876_18145; nucleoside triphosphate diphosphatase: I876_03860.
* Nicotinamide D-ribonucleotide <=> NAD+. ATP + Nicotinamide D-ribonucleotide <=> Diphosphate + NAD+ (R00137, EC 2.7.7.18). Catalysed by nicotinate-nucleotide adenylyltransferase: I876_08945.
* NAD+ => NADP+. ATP + NAD+ <=> ADP + NADP+ (R00104, EC 2.7.1.23). Catalysed by NAD+ kinase: I876_06965.
* NAD+ <=> NADP+. NADPH + NAD+ <=> NADP+ + NADH (R00112, EC 1.6.1.1). Catalysed by NAD(P) transhydrogenase: I876_16265.
* NAD+ => Nicotinamide. NAD+ + Histone N6-acetyl-L-lysine + H2O <=> Nicotinamide + Histone-L-lysine + O-Acetyl-ADP-ribose + H+ (R10633, EC 2.3.1.286). Catalysed by NAD-dependent protein deacetylase/lipoamidase: I876_10530.
* NAD+ => Nicotinamide. NAD+ + Protein N6-acetyl-L-lysine + H2O <=> Nicotinamide + Protein lysine + O-Acetyl-ADP-ribose + H+ (R10634, EC 2.3.1.286). Catalysed by NAD-dependent protein deacetylase/lipoamidase: I876_10530.
* NAD+ <=> NADP+. NADPH + NAD+ + H+ <=> NADP+ + NADH + H+ (R13176, EC 7.1.1.1). Catalysed by proton-translocating NAD(P)+ transhydrogenase subunit alpha: I876_18565, I876_18570; proton-translocating NAD(P)+ transhydrogenase subunit beta: I876_18560.
* Nicotinamide D-ribonucleotide => Nicotinate D-ribonucleotide. Nicotinamide D-ribonucleotide + H2O <=> Nicotinate D-ribonucleotide + Ammonia (R02322, EC 3.5.1.42). Catalysed by nicotinamide-nucleotide amidase: I876_04570.

The pathway described above: Nicotinate and nicotinamide metabolism - Alteromonas mediterranea U7
KEGG pathway amae00760
Class: Metabolism > Metabolism of cofactors and vitamins

## Modules complete in this genome
* NAD biosynthesis, aspartate => quinolinate => NAD (M00115)
